Pyruvate metabolism I: anaplerotic reactions, PEP in Nitrosococcus oceani ATCC 19707
Subsystem of Nitrosococcus_oceani_ATCC_19707_SEED_model (yw595/SEED), a genome-scale metabolic model of Nitrosococcus oceani ATCC 19707. It holds 3 reactions and 5 genes.

reaction | equation | compartment | EC | gene rule | PMID
rxn00161: (S)-Malate:NADP+ oxidoreductase(oxaloacetate-decarboxylating) | NADP + L-Malate → NADPH + CO2 + Pyruvate | cytosol | 1.1.1.39 | (peg.2381) or (peg.731) | -
rxn00148: ATP:pyruvate O2-phosphotransferase | ATP + Pyruvate ⇌ ADP + Phosphoenolpyruvate | cytosol | 2.7.1.40 | (peg.1228) or (peg.1316) | -
rxn00147: ATP:pyruvate,water phosphotransferase | H2O + ATP + Pyruvate → Phosphate + AMP + Phosphoenolpyruvate + H+ | cytosol | 2.7.9.2 | peg.1950 | -